Campylobacter_jejuni_subsp._jejuni_NCTC_11168_SEED_model (dengxiao01/model_contorl): Valine, leucine and isoleucine biosynthesis
Organism: Campylobacter jejuni subsp. jejuni NCTC 11168 = ATCC 700819
6 reactions and 4 genes.
The model file names no subsystems; reactions are grouped by the subsystem or pathway that their identifiers have in BiGG, VMH, KEGG or MetaCyc, so a group may be only a fragment of its pathway.

- L-threonine → 2-oxobutanoate + NH4(+) in the cytoplasm. mnxr104714c3 (EC 4.3.1.17, 4.3.1.19), encoded by peg.767.
- 2-oxobutanoate + 2-(1-hydroxyethyl)thiamine diphosphate ⇌ thiamine diphosphate + (S)-2-ethyl-2-hydroxy-3-oxobutanoate in the cytoplasm. mnxr151559c3 (EC 2.2.1.6), encoded by peg.535 and peg.536.
- (R)-3-hydroxy-3-methyl-2-oxopentanoate ⇌ (S)-2-ethyl-2-hydroxy-3-oxobutanoate in the cytoplasm. mnxr191966c3 (EC 1.1.1.86, 5.4.99.3), encoded by peg.593.
- (R)-3-hydroxy-3-methyl-2-oxopentanoate + H(+) + NADPH ⇌ (2R,3R)-2,3-dihydroxy-3-methylpentanoate + NADP(+) in the cytoplasm. mnxr188296c3 (EC 1.1.1.86), encoded by peg.593.
- 3-hydroxy-3-methyl-2-oxobutanoate + H(+) + NADPH ⇌ NADP(+) + (2R)-2,3-dihydroxy-3-methylbutanoate in the cytoplasm. mnxr100904c3 (EC 1.1.1.86), encoded by peg.593.
- (2S)-2-acetolactate ⇌ 3-hydroxy-3-methyl-2-oxobutanoate in the cytoplasm. mnxr188297c3 (EC 1.1.1.86, 5.4.99.3), encoded by peg.593.